formate assimilation into 5,10-methylenetetrahydrofolate in an organism or community that the file does not name
Subsystem of SRR22360815_bin.18 (ParkinsonLab/Chicken_microbiome), a genome-scale metabolic model of an organism or community that the file does not name. It holds 3 reactions and 2 genes.
The model file names no subsystems; reactions are grouped by the subsystem or pathway that their identifiers have in BiGG, VMH, KEGG or MetaCyc, so a group may be only a fragment of its pathway.

1. Formate:tetrahydrofolate ligase (ADP-forming), EC 6.3.4.3
   ATP + Formate + Tetrahydrofolate → Phosphate + ADP + 10-Formyltetrahydrofolate  (cytosol)
   Genes: k141_54323_6285_4663

2. 5,10-Methenyltetrahydrofolate 5-hydrolase(decyclizing), EC 3.5.4.9
   H2O + 5-10-Methenyltetrahydrofolate ⇌ H+ + 10-Formyltetrahydrofolate  (cytosol)
   Genes: k141_110881_3491_2673

3. 5,10-methylenetetrahydrofolate:NADP+ oxidoreductase, EC 1.5.1.5
   NADP + 5-10-Methylenetetrahydrofolate ⇌ NADPH + 5-10-Methenyltetrahydrofolate  (cytosol)
   Genes: k141_110881_3491_2673

Genes: k141_54323_6285_4663, k141_110881_3491_2673